One subsystem of Neisseria meningitidis MC58 SEED model (ModelSEED/ProjectNotebooks), a genome-scale metabolic model of Neisseria meningitidis MC58: 3 reactions and 3 genes.

1. L-Valine:2-oxoglutarate aminotransferase, EC 2.6.1.6
   2-Oxoglutarate + L-Valine <=> L-Glutamate + 3-Methyl-2-oxobutanoate  (cytosol)
   Genes: peg.320

2. L-Valine:pyruvate aminotransferase, EC 2.6.1.66
   Pyruvate + L-Valine <=> L-Alanine + 3-Methyl-2-oxobutanoate  (cytosol)
   Genes: peg.1754

3. L-Alanine racemase, EC 5.1.1.1
   L-Alanine <=> D-Alanine  (cytosol)
   Genes: peg.1590

Subsystem: Alanine biosynthesis